RNA degradation - Bacillus subtilis subsp. subtilis AG1839
KEGG pathway bsut03018
Organism: Bacillus subtilis subsp. subtilis AG1839 (Prokaryotes > Bacteria > Bacilli > Bacillus)
Genes are placed on KEGG's reference pathway by orthology. The organism may not use every step.
Class: Genetic Information Processing > Folding, sorting and degradation

Genes:
* eno (BSUB_03618): phosphopyruvate hydratase [K01689; EC 4.2.1.11]
* pnpA (BSUB_01801): polynucleotide phosphorylase [K00962; EC 2.7.7.8]
* rnr (BSUB_03589): ribonuclease R [K12573; EC 3.1.13.1]
* cshA (BSUB_00501): ATP-dependent RNA helicase; cold shock [K05592; EC 5.6.2.7]
* deaD (BSUB_04151): ATP-dependent RNA helicase [K05592; EC 5.6.2.7]
* yocI (BSUB_02068): ATP-dependent nucleic acid helicase [K03654; EC 5.6.2.4]
* recQ (BSUB_02471): ATP-dependent DNA helicase [K03654; EC 5.6.2.4]
* rho (BSUB_03943): transcription termination factor Rho [K03628]
* rny (BSUB_01827): phosphodiesterase [K18682; EC 3.1.-.-]
* rnjA (BSUB_01580): ribonuclease J1 [K12574; EC 3.1.-.-]
* rnjB (BSUB_01810): ribonuclease J2 [K12574; EC 3.1.-.-]
* pfkA (BSUB_03107): 6-phosphofructokinase [K00850; EC 2.7.1.11]
* dnaK (BSUB_02724): molecular chaperone DnaK [K04043]
* groEL (BSUB_00669): molecular chaperone GroEL [K04077; EC 5.6.1.7]
* ymaH (BSUB_01865): RNA-binding protein Hfq [K03666]
